AGORA 1.03 Providencia stuartii ATCC 25827: Alanine and aspartate metabolism
Organism: Providencia stuartii ATCC 25827
9 reactions and 19 genes.

1. Alanine Racemase, EC 5.1.1.1
   L-alanine <-> D-alanine  (cytosol)
   Genes: 471874.6.peg.1936 or 471874.6.peg.3290

2. D-alanine--D-alanine ligase (EC 6.3.2.4)
   2 D-alanine + ATP -> ADP + D-Alanyl-D-alanine + proton + hydrogenphosphate  (cytosol)
   Genes: 471874.6.peg.1755 or 471874.6.peg.2517

3. D-Amino acid dehydrogenase, EC 1.4.99.1
   D-alanine + Flavin adenine dinucleotide oxidized + Water -> Flavin adenine dinucleotide reduced + Ammonium + pyruvate  (cytosol)
   Genes: 471874.6.peg.1937 or 471874.6.peg.2780

4. Argininosuccinate Lyase, EC 4.3.2.1
   N(omega)-(L-Arginino)succinate <-> L-argininium(1+) + Fumarate  (cytosol)
   Genes: 471874.6.peg.2074 or 471874.6.peg.3296

5. argininosuccinate synthase, reversible
   L-aspartate(1-) + ATP + L-citrulline <-> AMP + N(omega)-(L-Arginino)succinate + proton + Diphosphate  (cytosol)
   Genes: 471874.6.peg.3297

6. asparagine synthetase, EC 6.3.1.1, 6.3.5.4
   L-aspartate(1-) + ATP + Ammonium -> AMP + L-asparagine + proton + Diphosphate  (cytosol)
   Genes: 471874.6.peg.3107

7. L-Asparagine Amidohydrolase / Cyanoamino Acid Metabolism / Nitrogen Metabolism Ec:3.5.1.1 Ec:3.5.1.38
   L-asparagine + Water -> L-aspartate(1-) + Ammonium  (cytosol)
   Genes: 471874.6.peg.1927 or 471874.6.peg.963

8. L-aspartase, EC 4.3.1.1
   L-aspartate(1-) -> Fumarate + Ammonium  (cytosol)
   Genes: 471874.6.peg.3305 or 471874.6.peg.3725 or 471874.6.peg.3743 or 471874.6.peg.4059

9. Aspartate Transaminase, EC 2.6.1.1
   2-Oxoglutarate + L-aspartate(1-) <-> L-glutamate(1-) + Oxaloacetate  (cytosol)
   Genes: 471874.6.peg.1734 or 471874.6.peg.1781 or 471874.6.peg.997